One subsystem of bin_38 (msysbio/microbetag), a genome-scale metabolic model of an organism or community that the file does not name: 6 reactions and 3 genes.
The model file names no subsystems; reactions are grouped by the subsystem or pathway that their identifiers have in BiGG, VMH, KEGG or MetaCyc, so a group may be only a fragment of its pathway.

reaction | equation | compartment | EC | gene rule | PMID
A6PAG | ATP + D-Galactose → ADP + D-Galactose 6-phosphate + H+ | cytosol | - | - | -
CD6P | CTP + D-Fructose 6-phosphate → CDP + D-Fructose 1,6-bisphosphate + H+ | cytosol | - | scnpilot_p_inoc_scaffold_38_61770_63026__ | -
D Fructose 1 phosphate D glyceraldehyde 3 phosphate lyase | D-Fructose 1-phosphate ⇌ Dihydroxyacetone phosphate + D-Glyceraldehyde | cytosol | 4.1.2.13 | scnpilot_p_inoc_scaffold_38_142519_143523__ | -
ID6P | D-Fructose 6-phosphate + ITP → D-Fructose 1,6-bisphosphate + H+ + IDP | cytosol | - | scnpilot_p_inoc_scaffold_38_61770_63026__ | -
Mannose 1 phosphate guanylyltransferase | GTP + H+ + D-Mannose 1-phosphate → GDP-D-mannose + Diphosphate | cytosol | 2.7.7.13 | scnpilot_p_inoc_scaffold_227_56043_57446__ | -
UTP:D-fructose-6-phosphate 1-phosphotransferase EC:2.7.1.11 | D-Fructose 6-phosphate + UTP → D-Fructose 1,6-bisphosphate + H+ + UDP | cytosol | - | scnpilot_p_inoc_scaffold_38_61770_63026__ | -

Subsystem: Fructose and mannose metabolism